Gut microbiome atlas model msp_0431: Aminoacyl-tRNA biosynthesis
Organism: [Eubacterium] sp. CAG:274 (metagenomic species pangenome msp_0431)
17 reactions.
The model file names no subsystems; reactions are grouped by the subsystem or pathway that their identifiers have in BiGG, VMH, KEGG or MetaCyc, so a group may be only a fragment of its pathway.

reaction | equation | compartment | EC | gene rule | PMID
L-Tyrosine:tRNA(Tyr) ligase (AMP-forming) | ATP + H+ + L-Tyrosine + tRNA(Tyr) => PPi + AMP + L-Tyrosyl-tRNA(Tyr) | cytosol | 6.1.1.1 | - | -
L-Alanine:tRNA(Ala) ligase (AMP-forming) | ATP + L-Alanine + H+ + tRNA(Ala) => PPi + AMP + L-Alanyl-tRNA | cytosol | 6.1.1.7 | - | -
L-Arginine:tRNA(Arg) ligase (AMP-forming) | ATP + L-Arginine + H+ + tRNA(Arg) => PPi + AMP + L-Arginyl-tRNA | cytosol | 6.1.1.19 | - | -
L-Cysteine:tRNA(Cys) ligase (AMP-forming) | ATP + H+ + L-Cysteine + tRNA(Cys) => PPi + AMP + L-Cysteinyl-tRNA(Cys) | cytosol | 6.1.1.16 | - | -
L-Glutamine:tRNA(Gln) ligase (AMP-forming) | ATP + L-Glutamine + H+ + tRNA(Gln) => PPi + AMP + Gln-tRNA(Gln) | cytosol | 6.1.1.18 | - | -
Glycine:tRNA(Gly) ligase (AMP-forming) | ATP + Glycine + H+ + tRNA(Gly) => PPi + AMP + Glycyl-tRNA(Gly) | cytosol | 6.1.1.14 | - | -
L-Histidine:tRNA(His) ligase (AMP-forming) | ATP + H+ + L-Histidine + tRNA(His) => PPi + AMP + L-Histidyl-tRNA(His) | cytosol | 6.1.1.21 | - | -
L-Isoleucine:tRNA(Ile) ligase (AMP-forming) | ATP + H+ + L-Isoleucine + tRNA(Ile) => PPi + AMP + L-Isoleucyl-tRNA(Ile) | cytosol | 6.1.1.5 | - | -
L-Leucine:tRNA(Leu) ligase (AMP-forming) | ATP + H+ + L-Leucine + tRNA(Leu) => PPi + AMP + L-Leucyl-tRNA | cytosol | 6.1.1.4 | - | -
L-Methionine:tRNAMet ligase (AMP-forming) | ATP + L-Methionine + H+ + tRNA(Met) => PPi + AMP + L-Methionyl-tRNA | cytosol | 6.1.1.10 | - | -
L-Phenylalanine:tRNA(Ala) ligase (AMP-forming) | ATP + L-Phenylalanine + H+ + tRNA(Phe) => PPi + AMP + L-Phenylalanyl-tRNA(Phe) | cytosol | 6.1.1.20 | - | -
L-Proline:tRNA(Pro) ligase (AMP-forming) | ATP + H+ + L-Proline + tRNA(Pro) => PPi + AMP + L-Prolyl-tRNA(Pro) | cytosol | 6.1.1.15 | - | -
L-Serine:tRNA(Ser) ligase (AMP-forming) | ATP + L-Serine + tRNA(Ser) => PPi + AMP + L-Seryl-tRNA(Ser) | cytosol | 6.1.1.11 | - | -
L-Threonine:tRNA(Thr) ligase (AMP-forming) | ATP + L-Threonine + tRNA(Thr) => PPi + AMP + L-Threonyl-tRNA(Thr) | cytosol | 6.1.1.3 | - | -
L-Tryptophan -tRNA(Trp) ligase (AMP-forming) | ATP + L-Tryptophan + H+ + tRNA(Trp) => PPi + AMP + L-Tryptophanyl-tRNA(Trp) | cytosol | 6.1.1.2 | - | -
L-Valine:tRNAVal ligase (AMP-forming) | ATP + H+ + L-Valine + tRNA(Val) => PPi + AMP + L-Valyl-tRNA(Val) | cytosol | 6.1.1.9 | - | -
L-Aspartate:tRNA(Asp) ligase (AMP-forming) | ATP + L-Aspartate + H+ + tRNA(Asp) => PPi + AMP + L-Aspartyl-tRNA(Asp) | cytosol | 6.1.1.12, 6.1.1.23 | - | -